One subsystem of 28118.6 (emmamglass/PATHGENN), a genome-scale metabolic model of Odoribacter splanchnicus: 6 reactions and 8 genes.
The model file names no subsystems; reactions are grouped by the subsystem or pathway that their identifiers have in BiGG, VMH, KEGG or MetaCyc, so a group may be only a fragment of its pathway.
Identifiers like cps:CPS_3603 are KEGG genes, often of other species, which seem to stand in for this genome's matching genes.

- L-Lysine <=> L-beta-Lysine in the cytosol. L-Lysine 2,3-aminomutase (EC 5.4.3.2), encoded by cps:CPS_3603 or osp:Odosp_3173.
- L-beta-Lysine <=> (3S,5S)-3,5-Diaminocaproate in the cytosol. (3S)-3,6-Diaminohexanoate 5,6-aminomutase (EC 5.4.3.3), encoded by osp:Odosp_3177 or osp:Odosp_3176.
- H2O + NAD + (3S,5S)-3,5-Diaminocaproate <=> (S)-5-Amino-3-oxohexanoate + NADH + NH3 + H+ in the cytosol. L-erythro-3,5-diaminohexanoate:NAD+ oxidoreductase (deaminating) (EC 1.4.1.11), encoded by osp:Odosp_3172.
- L-3-Aminobutyryl-CoA => NH3 + Crotonyl-CoA in the cytosol. L-3-Aminobutyryl-CoA ammonia-lyase (EC 4.3.1.14), encoded by osp:Odosp_3170.
- Acetoacetate + Butyryl-CoA <=> Acetoacetyl-CoA + Butyrate in the cytosol. Butanoyl-CoA:acetoacetate CoA-transferase (EC 2.8.3.9), encoded by osp:Odosp_3178 or osp:Odosp_3169.
- D-Lysine <=> 2,5-Diaminohexanoate in the cytosol. D-2,6-Diaminohexanoic acid 5,6-aminomutase (EC 5.4.3.4), encoded by osp:Odosp_3177 or osp:Odosp_3176.

Subsystem: Lysine degradation